Drug metabolism - other enzymes in an organism or community that the file does not name
Subsystem of BR_LR_Cellulose (itsamit/BovineGut), a genome-scale metabolic model of an organism or community that the file does not name. It holds 4 reactions and 4 genes.
The model file names no subsystems; reactions are grouped by the subsystem or pathway that their identifiers have in BiGG, VMH, KEGG or MetaCyc, so a group may be only a fragment of its pathway.

1. 5 fluorouridine monophosphate diphosphate phospho alpha D ribosyl transferase, EC 2.4.2.10
   5-FU + PRPP ⇌ 5-Fluorouridine monophosphate + PPi  (c0br)
   Genes: fig|6666666.1104739.peg.768

2. 5'-deoxy-5-fluorocytidine aminohydrolase, EC 3.5.4.5
   5'-Deoxy-5-fluorocytidine + H2O + H+ ⇌ Doxifluridine + NH3  (c0br)
   Genes: fig|6666666.1104739.peg.141

3. 5 fluorouridine monophosphate diphosphate phospho alpha D ribosyl transferase, EC 2.4.2.10
   5-FU + PRPP ⇌ 5-Fluorouridine monophosphate + PPi  (c0lr)
   Genes: fig|6666666.1104740.peg.1013

4. 5'-deoxy-5-fluorocytidine aminohydrolase, EC 3.5.4.5
   5'-Deoxy-5-fluorocytidine + H2O + H+ ⇌ Doxifluridine + NH3  (c0lr)
   Genes: fig|6666666.1104740.peg.121

Genes: fig|6666666.1104739.peg.768, fig|6666666.1104739.peg.141, fig|6666666.1104740.peg.1013, fig|6666666.1104740.peg.121